One subsystem of Lactobacillus coleohominis 101-4-CHN (Tjmoutinho/Lactobacillus), a genome-scale metabolic model of Limosilactobacillus coleohominis: 15 reactions and 2 genes.
The model file names no subsystems; reactions are grouped by the subsystem or pathway that their identifiers have in BiGG, VMH, KEGG or MetaCyc, so a group may be only a fragment of its pathway.

1. L-Glutamate:tRNA(Glu) ligase (AMP-forming), EC 6.1.1.17, 6.1.1.24
   ATP + L-Glutamate + tRNA-Glu → PPi + AMP + H+ + L-Glutamyl-tRNA-Glu  (cytosol)
   Genes: 575594_._3_._peg_._1658

2. Nicotinate-nucleotide:dimethylbenzimidazole phospho-D-ribosyltransferase, EC 2.4.2.21
   Nicotinate ribonucleotide + Dimethylbenzimidazole → H+ + Niacin + alpha-Ribazole 5'-phosphate  (cytosol)

3. alpha-ribazole 5-phosphate phosphatase, EC 3.1.3.73
   H2O + alpha-Ribazole 5'-phosphate → Phosphate + alpha-Ribazole  (cytosol)

4. Adenosylcobalamin 5'-phosphate synthase, EC 2.7.8.26
   alpha-Ribazole + Adenosylcobinamide-GDP → H+ + GMP + Calomide  (cytosol)

5. ATP:cobinamide Cobeta-adenosyltransferase, EC 2.5.1.17
   ATP + H+ + Cobinamide → Triphosphate + Adenosyl cobinamide  (cytosol)

6. Adenosyl cobinamide kinase, EC 2.7.1.156
   ATP + Adenosyl cobinamide → ADP + H+ + Adenosyl cobinamide phosphate  (cytosol)

7. Adenosyl cobinamide phosphate guanyltransferase, EC 2.7.7.62
   GTP + Adenosyl cobinamide phosphate → PPi + H+ + Adenosylcobinamide-GDP  (cytosol)

8. Fe(II):oxygen oxidoreductase, EC 1.16.3.1
   2 H2O + 4 fe3 → O2 + 4 H+ + 4 Fe2+  (cytosol)

9. protoheme ferro-lyase (protoporphyrin-forming), EC 4.99.1.1
   Protoporphyrin + Fe2+ ⇌ Heme + 2 H+  (cytosol)
   Genes: 575594_._3_._peg_._1224

10. S-Adenosyl-L-methionine:uroporphyrin-III C-methyltransferase, EC 4.99.1.4
   Sirohydrochlorin + Fe2+ → 2 H+ + Siroheme  (cytosol)

11. Protoporphyrinogen-IX:oxygen oxidoreductase, EC 1.3.3.4
   6 H2O + 2 Protoporphyrin → 3 O2 + 2 ProtoporphyrinogenIX  (cytosol)

12. Coproporphyrinogen:oxygen oxidoreductase(decarboxylating), EC 1.3.3.3
   2 H2O + 2 CO2 + ProtoporphyrinogenIX → O2 + 2 H+ + CoproporphyrinogenIII  (cytosol)

13. Uroporphyrinogen-III carboxy-lyase, EC 4.1.1.37
   4 CO2 + CoproporphyrinogenIII → 4 H+ + UroporphyrinogenIII  (cytosol)

14. S-Adenosyl-L-methionine:uroporphyrin-III C-methyltransferase, EC 2.1.1.107
   2 S-Adenosyl-L-methionine + UroporphyrinogenIII → 2 S-Adenosyl-homocysteine + H+ + Precorrin 2  (cytosol)

15. S-Adenosyl-L-methionine:uroporphyrin-III C-methyltransferase, EC 1.3.1.76
   NAD + Precorrin 2 → NADH + 2 H+ + Sirohydrochlorin  (cytosol)

Genes: 575594_._3_._peg_._1658, 575594_._3_._peg_._1224

Subsystem: Porphyrin and chlorophyll metabolism